Butanoate metabolism in Escherichia coli BL21
Subsystem of AGORA2 Escherichia coli BL21, a genome-scale metabolic model of Escherichia coli BL21, version 2.01. It holds 9 reactions and 10 genes.

1. (S)-3-Hydroxybutanoyl-coa[c] 3-epimerase (3HBCOAE), EC 5.1.2.3
   (S)-3-hydroxybutanoyl-CoA(4-) <-> (R)-3-hydroxybutanoyl-CoA(4-)  (cytosol)
   Genes: SR36_RS19345 or SR36_RS11535

2. Acetyl-CoA:acetoacetyl-CoA transferase, reversible (ACACCTr), EC 2.8.3.8
   Acetoacetyl-CoA + Acetate <-> Acetoacetate + Acetyl-CoA  (cytosol)
   Genes: (SR36_RS10945 or SR36_RS08520) and (SR36_RS10940 or SR36_RS08520)

3. (R)-3-Hydroxybutanoate:NAD+ oxidoreductase (BDH), EC 1.1.1.30
   (R)-3-hydroxybutyrate + NAD+ <-> Acetoacetate + H+ + NADH  (cytosol)
   Genes: SR36_RS13300

4. Acetyl-CoA:butyrate-CoA transferase, reversible (BUTCTr), EC 2.8.3.8
   Acetate + Butanoyl-CoA <-> Acetyl-CoA + Butyrate  (cytosol)
   Genes: (SR36_RS10940 or SR36_RS08520) and (SR36_RS10945 or SR36_RS08520)

5. glutaryl-CoA dehydrogenase (GLUTCOADH2), EC 1.3.8.6
   FAD + glutaryl-CoA(5-) + H+ -> crotonoyl-CoA(4-) + CO2 + FADH2  (cytosol)

6. acyl-CoA dehydrogenase (butanoyl-CoA) (ACOAD1), EC 1.3.8.1
   crotonoyl-CoA(4-) + H+ + NADH <-> Butanoyl-CoA + NAD+  (cytosol)
   Genes: SR36_RS01140

7. malate decarboxylating oxidoreductase (decarboxylating) (MALDDH), EC 1.1.1.83
   D-Malate + NAD+ -> CO2 + NADH + Pyruvate  (cytosol)
   Genes: SR36_RS09090 and SR36_RS09090

8. succinate-semialdehyde dehydrogenase (NAD), reversible (SSALxr), EC 1.2.1.16, 1.2.1.24
   H2O + NAD+ + Succinic semialdehyde <-> 2 H+ + NADH + Succinate  (cytosol)
   Genes: SR36_RS07670

9. succinate-semialdehyde dehydrogenase (NADP), reversible (SSALyr), EC 1.2.1.16
   H2O + NADP+ + Succinic semialdehyde <-> 2 H+ + NADPH + Succinate  (cytosol)
   Genes: SR36_RS12915

Genes: SR36_RS19345, SR36_RS11535, SR36_RS10945, SR36_RS08520, SR36_RS10940, SR36_RS01140, SR36_RS13300, SR36_RS09090, SR36_RS07670, SR36_RS12915